Isoleucine degradation in Anaeromyxobacter dehalogenans
Subsystem of Anaeromyxobacter_dehalogenans_2CP-C_SEED_model (yw595/SEED), a genome-scale metabolic model of Anaeromyxobacter dehalogenans. It holds 8 reactions and 17 genes.

1. L-Isoleucine:2-oxoglutarate aminotransferase, EC 2.6.1.42
   2-Oxoglutarate + L-Isoleucine <-> L-Glutamate + 3MOP  (cytosol)
   Genes: (peg.1049) or (peg.2646) or (peg.3417)

2. rxn07434, EC 1.2.4.4
   TPP + H+ + 3MOP -> CO2 + 2-Methyl-1-hydroxybutyl-TPP  (cytosol)
   Genes: peg.1820 and peg.1821

3. rxn07435, EC 1.2.4.4
   Lipoamide + 2-Methyl-1-hydroxybutyl-TPP <-> TPP + S-(2-Methylbutanoyl)-dihydrolipoamide-E  (cytosol)
   Genes: peg.1820 and peg.1821

4. (S)-2-methylbutanoyl-CoA:enzyme N6-(dihydrolipoyl)lysine, EC 2.3.1.168
   Dihydrolipoamide + 2-Methylbutyryl-CoA <-> CoA + S-(2-Methylbutanoyl)-dihydrolipoamide-E  (cytosol)
   Genes: peg.1819

5. (2S,3S)-3-hydroxy-2-methylbutanoyl-CoA:NAD+ oxidoreductase, EC 1.1.1.35
   NAD + 2-methyl-3-hydroxy-butyryl-CoA <-> NADH + H+ + 2-Methylacetoacetyl-CoA  (cytosol)
   Genes: peg.1662

6. Propanoyl-CoA:acetyl-CoA C-acyltransferase, EC 2.3.1.16
   Acetyl-CoA + Propionyl-CoA <-> CoA + 2-Methylacetoacetyl-CoA  (cytosol)
   Genes: (peg.357) or (peg.62)

7. (2S,3S)-3-Hydroxy-2-methylbutanoyl-CoA hydro-liase, EC 4.2.1.17
   2-methyl-3-hydroxy-butyryl-CoA <-> H2O + Tiglyl-CoA  (cytosol)
   Genes: (peg.1848) or (peg.356) or (peg.406)

8. (S)-2-methylbutanoyl-CoA:oxygen 2,3-oxidoreductase, EC 1.3.99.2
   O2 + 2 2-Methylbutyryl-CoA -> 2 H2O + 2 Tiglyl-CoA  (cytosol)
   Genes: (peg.1412) or (peg.1642) or (peg.1659 and peg.1660) or (peg.358)